89093.5 (emmamglass/ProbioticsAndWomensHealth): alpha-Linolenic acid metabolism
Organism: Ignavigranum ruoffiae
3 reactions and 1 gene.
The model file names no subsystems; reactions are grouped by the subsystem or pathway that their identifiers have in BiGG, VMH, KEGG or MetaCyc, so a group may be only a fragment of its pathway.
Identifiers like avs:AWM76_09210 are KEGG genes, often of other species, which seem to stand in for this genome's matching genes.

reaction | equation | compartment | EC | gene rule | PMID
rxn07689_c: rxn07689 | (+)-7-Isojasmonic acid CoA + Acetyl-CoA <=> 3-Oxo-OPC4-CoA + CoA | cytosol | 2.3.1.16 | avs:AWM76_09210 | -
rxn07681_c: rxn07681 | OPC6-CoA + Acetyl-CoA <=> 3-Oxo-OPC8-CoA + CoA | cytosol | 2.3.1.16 | avs:AWM76_09210 | -
rxn07685_c: rxn07685 | OPC4-CoA + Acetyl-CoA <=> 3-Oxo-OPC6-CoA + CoA | cytosol | 2.3.1.16 | avs:AWM76_09210 | -